poly(glycerol phosphate) wall teichoic acid biosynthesis in an organism or community that the file does not name
Subsystem of Generated by homology with MetaCyc database (JunGeng/Microbiota-D3), a genome-scale metabolic model of an organism or community that the file does not name. It holds 3 reactions and 3 genes.

reaction | equation | compartment | EC | gene rule | PMID
polyisoprenyl-major teichoic acid--peptidoglycan teichoic acid transferase | ditrans,octacis-undecaprenyldiphospho-[(N-acetyl-beta-D-glucosaminyl)-(1,4)-]-N-acetyl-alpha-D-muramoyl-L-alanyl-gamma-D-glutamyl-meso-2,6-diaminopimeloyl-D-alanyl-D-alanine + D-Alanyl-alanyl-poly(glycerolphosphate) + H2O => di-trans,octa-cis-undecaprenyl phosphate + Gro-P-Teichoic-peptidoglycan + 2 H+ + di-trans,octa-cis-undecaprenyl diphosphate | system | - | WP_041254201.1 | -
D-alanine--[D-alanyl carrier protein] ligase;D-alanine--[D-alanine carrier protein] ligase | ATP + D-alanine + ACP => AMP + D-Ala-DltC + diphosphate | system | 6.2.1.54 | WP_012743482.1 | -
glycerol-3-phosphate cytidylyltransferase | CTP + sn-glycerol 3-phosphate + H+ => CDP-glycerol + diphosphate | system | 2.7.7.39 | WP_012743466.1 | -

Genes: WP_041254201.1, WP_012743482.1, WP_012743466.1